Glutathione metabolism in Saccharomyces cerevisiae S288C
Subsystem of The Consensus Genome-Scale Metabolic Model of Yeast (hongzhonglu/digital_cell_course), a genome-scale metabolic model of Saccharomyces cerevisiae S288C. It holds 11 reactions and 19 genes.

- H+ + hydrogen peroxide + TRX1 -> 2 H2O + TRX1 disulphide in the peroxisome. hydrogen peroxide reductase (thioredoxin) (EC 1.11.1.15), encoded by (TRX2 and AHP1) or (TRX1 and AHP1). PMID 14640681. MetaNetX ID curated (PR #220) | model.S(608,437) curated (PR #222)
- NADPH + TRX1 disulphide -> NADP(+) + TRX1 in the cytoplasm. thioredoxin reductase (NADPH) (EC 1.8.1.9), encoded by (TRR1 and TRX2) or (TRR1 and TRX1) or TRR1. alternative MetaNetX ID MNXR137353 (PR #220) | model.S(601,796) curated (PR #222)
- H2O + R-S-Cysteinylglycine <-> L-glycine + S-Substituted L-cysteine in the cytoplasm. Cys-Gly metallodipeptidase DUG1 (EC 3.4.13.-) (Deficient in utilization of glutathione protein 1) (GSH degradosomal complex subunit DUG1), encoded by DUG1. added after new annotation (PR #142)
- ATP + L-gamma-glutamyl-L-cysteine + L-glycine -> ADP + glutathione + H+ + phosphate in the cytoplasm. glutathione synthetase (EC 6.3.2.3), encoded by GSH2.
- 2 glutathione + hydrogen peroxide -> glutathione disulfide + 2 H2O in the cytoplasm. glutathione peridoxase (EC 1.11.1.15, 1.11.1.9), encoded by URE2 or GPX2 or GRX1 or GRX2 or HYR1 or GPX1. rxnDirection curated (PR #227)
- glutathione disulfide + H+ + NADPH -> 2 glutathione + NADP(+) in the cytoplasm. glutathione oxidoreductase (EC 1.8.1.7), encoded by (GRX1 and GLR1) or (GRX3 and GLR1) or (GRX2 and GLR1) or (GRX4 and GLR1).
- glutathione -> L-cysteinylglycine + 5-oxo-L-proline in the cytoplasm. Glutathione-specific gamma-glutamylcyclotransferase (Gamma-GCG) (EC 4.3.2.-), encoded by GCG1. added after new annotation (PR #142)
- H2O + L-cysteinylglycine <-> L-cysteine + L-glycine in the cytoplasm. L-cysteinylglycine dipeptidase (EC 3.4.13.-), encoded by DUG1. added after new annotation (PR #142)
- S-adenosylmethioninamine + cadaverine -> 5'-S-methyl-5'-thioadenosine + H+ + aminopropylcadaverine in the cytoplasm. S-adenosylmethioninamine:cadaverine 3-aminopropyltransferase (EC 2.5.1.16), encoded by SPE3 or SPE4. New rxns from databases curation (PR #304)
- glutathione disulfide + H+ + NADPH -> 2 glutathione + NADP(+) in the mitochondrion. glutathione oxidoreductase (EC 1.8.1.7), encoded by GRX5 and GLR1. PMID 14672937.
- 2 glutathione + hydrogen peroxide -> glutathione disulfide + 2 H2O in the mitochondrion. glutathione peroxidase, mitochondria, encoded by GRX5. PMID 12138088. rxnDirection curated (PR #227)